Heme synthesis in Acinetobacter baumannii AB4A3
Subsystem of AGORA2 Acinetobacter baumannii AB4A3, a genome-scale metabolic model of Acinetobacter baumannii AB4A3, version 2.01. It holds 9 reactions and 8 genes.

reaction | equation | compartment | EC | gene rule | PMID
Ferrochelatase, Cytosol | Fe2+ + Protoporphyrin → 2 H+ + Protoheme | cytosol | - | B821_RS0114355 | -
Heme O synthase | Farnesyl diphosphate + H2O + Protoheme → Heme O + Diphosphate | cytosol | 2.5.1.- | B821_RS0104075 | -
glutamate-1-semialdehyde aminotransferase | L-Glutamate 1-semialdehyde ⇌ 5-Amino-4-oxopentanoate | cytosol | 5.4.3.8 | B821_RS0100465 | -
Porphobilinogen Synthase | 2 5-Amino-4-oxopentanoate → 2 H2O + H+ + Porphobilinogen | cytosol | 4.2.1.24 | B821_RS0113920 | -
Hydroxymethylbilane Synthase | H2O + 4 Porphobilinogen → Hydroxymethylbilane + 4 Ammonium | cytosol | 2.5.1.61, 4.3.1.8 | B821_RS0108155 | -
Uroporphyrinogen-Iii Synthase | Hydroxymethylbilane → H2O + Uroporphyrinogen III | cytosol | 4.2.1.75 | B821_RS0108150 | -
Uroporphyrinogen Decarboxylase (Uroporphyrinogen Iii) | 4 H+ + Uroporphyrinogen III → 4 CO2 + Coproporphyrinogen III | cytosol | 4.1.1.37 | B821_RS0100020 | -
Coproporphyrinogen Oxidase (O2 Required) | Coproporphyrinogen III + 2 H+ + O2 → 2 CO2 + 2 H2O + Protoporphyrinogen IX | cytosol | 1.3.3.3 | B821_RS0102800 | -
uroporphyrinogen decarboxylase (uroporphyrinogen I) | UroporphyrinogenI + 4 H+ → 4 CO2 + Coproporphyrinogen I | cytosol | 4.1.1.37 | B821_RS0100020 | -